One subsystem of KBase model GCF_001267175.1, a genome-scale metabolic model of Thiopseudomonas alkaliphila: 15 reactions and 11 genes.
The model file names no subsystems; reactions are grouped by the subsystem or pathway that their identifiers have in BiGG, VMH, KEGG or MetaCyc, so a group may be only a fragment of its pathway.

1. 5,6,7,8-tetrahydrobiopterin:NAD+ oxidoreductase, EC 1.5.1.34, 1.6.99.7
   NADH + H+ + Dihydrobiopterin <-> NAD + Tetrahydrobiopterin  (cytosol)
   Genes: nfsB
   KEGG R01793

2. 5,6,7,8-tetrahydrobiopterin:NADP+ oxidoreductase, EC 1.5.1.34
   NADPH + H+ + Dihydrobiopterin <-> NADP + Tetrahydrobiopterin  (cytosol)
   Genes: nfsB
   KEGG R01794

3. chorismate:L-glutamine aminotransferase, EC 2.6.1.85
   L-Glutamine + Chorismate <-> L-Glutamate + ADC  (cytosol)
   Genes: (AKN87_RS06475 and AKN87_RS05295) or pabB
   KEGG R01716

4. 7,8-dihydropteroate:L-glutamate ligase (ADP-forming), EC 6.3.2.12, 6.3.2.17
   ATP + L-Glutamate + Dihydropteroate -> ADP + Phosphate + H+ + Dihydrofolate  (cytosol)
   Genes: folC
   KEGG R02237

5. Tetrahydrofolate:L-glutamate gamma-ligase (ADP-forming), EC 6.3.2.17
   ATP + L-Glutamate + Tetrahydrofolate -> ADP + Phosphate + H+ + THF-L-glutamate  (cytosol)
   Genes: folC
   KEGG R00942

6. 4-amino-4-deoxychorismate pyruvate-lyase, EC 4.1.3.38
   ADC -> Pyruvate + H+ + ABEE  (cytosol)
   Genes: pabC
   KEGG R05553

7. 2-amino-4-hydroxy-6-hydroxymethyl-7,8-dihydropteridine-diphosphate:4-aminobenzoate 2-amino-4-hydroxydihydropteridine-6-methenyltransferase, EC 2.5.1.15
   ABEE + 2-Amino-4-hydroxy-6-hydroxymethyl-7-8-dihydropteridinediphosphate -> PPi + H+ + Dihydropteroate  (cytosol)
   Genes: folP
   KEGG R03067

8. 2-amino-4-hydroxy-6-hydroxymethyl-7,8-dihydropteridine:4-aminobenzoate 2-amino-4-hydroxydihydropteridine-6-methenyltransferase, EC 2.5.1.15
   ABEE + 6-hydroxymethyl dihydropterin <-> H2O + Dihydropteroate  (cytosol)
   Genes: folP
   KEGG R03066

9. GTP 8,9-hydrolase, EC 3.5.4.16
   H2O + GTP -> Formamidopyrimidine nucleoside triphosphate  (cytosol)
   Genes: folE or folE2
   KEGG R00428

10. formamidopyrimidine nucleoside triphosphate amidohydrolase, EC 3.5.4.16
   H2O + Formamidopyrimidine nucleoside triphosphate <-> Formate + H+ + 2,5-Diaminopyrimidine nucleoside triphosphate  (cytosol)
   Genes: folE or folE2
   KEGG R05046

11. 2,5-Diaminopyrimidine nucleoside triphosphate mutase, EC 3.5.4.16
   2,5-Diaminopyrimidine nucleoside triphosphate <-> 2,5-Diamino-6-(5'-triphosphoryl-3',4'-trihydroxy-2'-oxopentyl)- amino-4-oxopyrimidine  (cytosol)
   Genes: folE or folE2
   KEGG R05048

12. 2-Amino-4-hydroxy-6-(erythro-1,2,3-trihydroxypropyl) dihydropteridine triphosphate hydrolase, EC 3.5.4.16
   2,5-Diamino-6-(5'-triphosphoryl-3',4'-trihydroxy-2'-oxopentyl)- amino-4-oxopyrimidine -> H2O + 7,8-Dihydroneopterin 3'-triphosphate  (cytosol)
   Genes: folE or folE2
   KEGG R04639

13. 2-Amino-4-hydroxy-6-(erythro-1,2,3-trihydroxypropyl) dihydropteridine triphosphate phosphohydrolase (alkaline optimum), EC 3.1.3.1
   3 H2O + 7,8-Dihydroneopterin 3'-triphosphate -> 3 Phosphate + 3 H+ + Dihydroneopterin  (cytosol)
   KEGG R04620

14. 2-amino-4-hydroxy-6-(D-erythro-1,2,3-trihydroxypropyl)-7,8-dihydropteridine glycolaldehyde-lyase, EC 4.1.2.25
   Dihydroneopterin <-> Glycolaldehyde + 6-hydroxymethyl dihydropterin  (cytosol)
   Genes: folB
   KEGG R03504

15. ATP:2-amino-4-hydroxy-6-hydroxymethyl-7,8-dihydropteridine 6'-pyrophosphotransferase, EC 2.7.6.3
   ATP + 6-hydroxymethyl dihydropterin <-> AMP + H+ + 2-Amino-4-hydroxy-6-hydroxymethyl-7-8-dihydropteridinediphosphate  (cytosol)
   Genes: folK and folK
   KEGG R03503

Genes: folP, folB, folE, folE2, folK, nfsB, pabC, AKN87_RS06475, AKN87_RS05295, pabB, folC

Subsystem: Folate biosynthesis